filtered-Reactions.tbl (DriesClose/Validation-PaRMMoSaHN): pyrimidine deoxyribonucleotides de novo biosynthesis I
Organism: an organism or community that the file does not name
38 reactions and 24 genes.

reaction | equation | compartment | EC | gene rule | PMID
ATP phosphohydrolase (protein-secreting) | H2O + ATP -> Phosphate + H+ + ADP | cytosol | 7.1.2.2, 3.6.3.14 | (KDHFCO_10065 and KDHFCO_10075) or KDHFCO_01420 or KDHFCO_01425 or KDHFCO_01725 or KDHFCO_01730 or KDHFCO_06260 or KDHFCO_06265 or KDHFCO_06510 or KDHFCO_08035 or KDHFCO_08250 or KDHFCO_08415 or KDHFCO_09605 or KDHFCO_09630 or KDHFCO_09810 or KDHFCO_09815 or KDHFCO_10050 or KDHFCO_10265 | -
NAD+ phosphohydrolase | H2O + NAD -> 2 H+ + AMP + Nicotinamide ribonucleotide | cytosol | 3.6.1.23, 3.6.1.9, 3.6.1.19 | KDHFCO_01010 | -
UTP phosphohydrolase | H2O + UTP -> Phosphate + H+ + UDP | cytosol | 3.6.1.15 | KDHFCO_08035 | -
FAD nucleotidohydrolase | H2O + FAD -> 2 H+ + AMP + FMN | cytosol | 3.6.1.23, 3.6.1.9, 3.6.1.19 | KDHFCO_01010 | -
TMDSf | 5-10-Methylenetetrahydrofolate + dUMP + FMNH2 <-> H+ + FMN + Tetrahydrofolate + dTMP | cytosol | 2.1.1.45 | KDHFCO_05035 | -
ATP:dTMP phosphotransferase | H+ + ATP + dTMP <-> ADP + dTDP | cytosol | 2.7.4.12, 2.7.4.13, 2.7.4.9 | KDHFCO_02175 or KDHFCO_11165 | -
UDP-glucose glucophosphohydrolase | H2O + UDP-glucose -> 2 H+ + UMP + Glucose-1-phosphate | cytosol | 3.6.1.23, 3.6.1.9, 3.6.1.19 | KDHFCO_01010 | -
GTP phosphohydrolase (vesicle-releasing) | H2O + GTP -> Phosphate + H+ + GDP | cytosol | 3.6.1.15 | KDHFCO_08035 | -
GTP diphosphohydrolase (diphosphate-forming) | H2O + GTP -> PPi + 2 H+ + GMP | cytosol | 3.6.1.23, 3.6.1.9, 3.6.1.19 | KDHFCO_01010 | -
3'-phosphoadenylyl-sulfate sulfohydrolase | H2O + 3-phosphoadenylylsulfate -> 2 H+ + Adenosine 3-5-bisphosphate + Sulfate | cytosol | 3.6.1.23, 3.6.1.9, 3.6.1.19 | KDHFCO_01010 | -
CTP phosphohydrolase | H2O + CTP -> Phosphate + H+ + CDP | cytosol | 3.6.1.15 | KDHFCO_08035 | -
2'-Deoxycytidine diphosphate:oxidized-thioredoxin 2'-oxidoreductase | CDP + trdrd -> H2O + dCDP + trdox | cytosol | 1.17.4.1 | KDHFCO_08005 and KDHFCO_08010 | -
2'-Deoxyribonucleoside diphosphate:oxidized-thioredoxin 2'-oxidoreductase | H2O + trdox + 2'-Deoxyribonucleoside diphosphate <-> trdrd + Ribonucleoside diphosphate | cytosol | 1.17.4.1 | KDHFCO_08005 and KDHFCO_08010 | -
2'-Deoxyadenosine 5'-diphosphate:oxidized-thioredoxin 2'-oxidoreductase | ADP + trdrd -> H2O + dADP + trdox | cytosol | 1.17.4.1 | KDHFCO_08005 and KDHFCO_08010 | -
2'-Deoxyguanosine 5'-diphosphate:oxidized-thioredoxin 2'-oxidoreductase | GDP + trdrd -> H2O + dGDP + trdox | cytosol | 1.17.4.1 | KDHFCO_08005 and KDHFCO_08010 | -
2'-Deoxyuridine 5'-diphosphate:oxidized-thioredoxin 2'-oxidoreductase | UDP + trdrd -> H2O + dUDP + trdox | cytosol | 1.17.4.1 | KDHFCO_08005 and KDHFCO_08010 | -
ATP:dUMP phosphotransferase | H+ + ATP + dUMP <-> ADP + dUDP | cytosol | 2.7.4.12, 2.7.4.13, 2.7.4.9 | KDHFCO_02175 | -
Thiamin diphosphate phosphohydrolase | H2O + TPP -> Phosphate + 2 H+ + Thiamine phosphate | cytosol | 3.6.1.15 | KDHFCO_08035 | -
Uridine triphosphate pyrophosphohydrolase | H2O + UTP -> PPi + 2 H+ + UMP | cytosol | 3.6.1.23, 3.6.1.9, 3.6.1.19 | KDHFCO_01010 | -
ITP phosphohydrolase | H2O + ITP -> Phosphate + H+ + IDP | cytosol | 3.6.1.15 | KDHFCO_08035 | -
Inosine 5'-triphosphate pyrophosphohydrolase | H2O + ITP -> PPi + 2 H+ + IMP | cytosol | 3.6.1.23, 3.6.1.9, 3.6.1.19 | KDHFCO_01010 | -
2'-Deoxyguanosine 5'-triphosphate diphosphohydrolase | H2O + dGTP -> PPi + 2 H+ + dGMP | cytosol | 3.6.1.23, 3.6.1.9, 3.6.1.19 | KDHFCO_01010 | -
dUTP nucleotidohydrolase | H2O + dUTP -> PPi + 2 H+ + dUMP | cytosol | 3.6.1.23, 3.6.1.9, 3.6.1.19 | KDHFCO_01010 | -
5,10-Methylenetetrahydrofolate:dUMP C-methyltransferase | 5-10-Methylenetetrahydrofolate + dUMP -> Dihydrofolate + dTMP | cytosol | 2.1.1.45 | KDHFCO_05035 | -
NTP phosphohydrolase | H2O + NTP -> Phosphate + H+ + NDP | cytosol | 3.6.1.15 | KDHFCO_08035 | -
dUTP nucleotidohydrolase | H2O + dUTP -> Phosphate + H+ + dUDP | cytosol | 3.6.1.15 | KDHFCO_08035 | -
XTP pyrophosphohydrolase | H2O + XTP -> PPi + 2 H+ + XMP | cytosol | 3.6.1.23, 3.6.1.9, 3.6.1.19 | KDHFCO_01010 | -
Deamino-NAD+ nucleotidohydrolase | H2O + Deamido-NAD -> 2 H+ + AMP + Nicotinate ribonucleotide | cytosol | 3.6.1.23, 3.6.1.9, 3.6.1.19 | KDHFCO_01010 | -
Dephospho-CoA nucleotidohydrolase | H2O + Dephospho-CoA -> 2 H+ + AMP + Phosphopantetheine | cytosol | 3.6.1.23, 3.6.1.9, 3.6.1.19 | KDHFCO_01010 | -
2'-Deoxyinosine-5'-triphosphate pyrophosphohydrolase | H2O + dITP -> PPi + 2 H+ + dIMP | cytosol | 3.6.1.23, 3.6.1.9, 3.6.1.19 | KDHFCO_01010 | -
Dinucleotide nucleotidohydrolase | H2O + Dinucleotide -> 2 Mononucleotide | cytosol | 3.6.1.23, 3.6.1.9, 3.6.1.19 | KDHFCO_01010 | -
nucleoside-triphosphatase (dITP) | H2O + dITP -> Phosphate + H+ + dIDP | cytosol | 3.6.1.15 | KDHFCO_08035 | -
nucleoside-triphosphatase (XTP) | H2O + XTP -> Phosphate + H+ + XDP | cytosol | 3.6.1.15 | KDHFCO_08035 | -
nucleoside triphosphate phosphohydrolase | H2O + dGTP -> Phosphate + H+ + dGDP | cytosol | 3.6.1.15 | KDHFCO_08035 | -
nucleoside triphosphate phosphohydrolase | H2O + dATP -> Phosphate + H+ + dADP | cytosol | 3.6.1.15 | KDHFCO_08035 | -
nucleoside triphosphate phosphohydrolase | H2O + dCTP -> Phosphate + H+ + dCDP | cytosol | 3.6.1.15 | KDHFCO_08035 | -
inosine triphosphate pyrophosphatase | H2O + 6-Thioinosine-5'-triphosphate -> PPi + H+ + 6-Thioinosine 5'-monophosphate | cytosol | 3.6.1.23, 3.6.1.9, 3.6.1.19 | KDHFCO_01010 | -
NUCLEOSIDE-TRIPHOSPHATASE-RXN | H2O + TTP -> Phosphate + H+ + dTDP | cytosol | 3.6.1.15 | KDHFCO_08035 | -